Cardiolipin Biosynthesis CL(20:5(5Z,8Z,11Z,14Z,17Z)/16:1(9Z)/20:5(5Z,8Z,11Z,14Z,17Z)/20:4(5Z,8Z,11Z,14Z)) (SMP0689491)

Organism: Rattus norvegicus
Category: Metabolite Pathway / Metabolic

Description:
Cardiolipin (CL) is an important component of the inner mitochondrial membrane where it constitutes about 20% of the total lipid composition. It is essential for the optimal function of numerous enzymes that are involved in mitochondrial energy metabolism (Wikipedia). Cardiolipin biosynthesis occurs mainly in the mitochondria, but there also exists an alternative synthesis route for CDP-diacylglycerol that takes place in the endoplasmic reticulum. This second route may supplement this pathway. All membrane-localized enzymes are coloured dark green in the image. First, dihydroxyacetone phosphate (or glycerone phosphate) from glycolysis is used by the cytosolic enzyme glycerol-3-phosphate dehydrogenase [NAD(+)] to synthesize sn-glycerol 3-phosphate. Second, the mitochondrial outer membrane enzyme glycerol-3-phosphate acyltransferase esterifies an acyl-group to the sn-1 position of sn-glycerol 3-phosphate to form 1-acyl-sn-glycerol 3-phosphate (lysophosphatidic acid or LPA). Third, the enzyme 1-acyl-sn-glycerol-3-phosphate acyltransferase converts LPA into phosphatidic acid (PA or 1,2-diacyl-sn-glycerol 3-phosphate) by esterifying an acyl-group to the sn-2 position of the glycerol backbone. PA is then transferred to the inner mitochondrial membrane to continue cardiolipin synthesis. Fourth, magnesium-dependent phosphatidate cytidylyltransferase catalyzes the conversion of PA into CDP-diacylglycerol. Fifth, CDP-diacylglycerol--glycerol-3-phosphate 3-phosphatidyltransferase synthesizes phosphatidylglycerophosphate (PGP). Sixth, phosphatidylglycerophosphatase and protein-tyrosine phosphatase dephosphorylates PGP to form phosphatidylglycerol (PG). Last, cardiolipin synthase catalyzes the synthesis of cardiolipin by transferring a phosphatidyl group from a second CDP-diacylglycerol to PG. It requires a divalent metal cation cofactor.

References:
PMID 15057822, PMID 22673903, PMID 15489334, PMID 15632090